. (ModelSEED/MicrobiomeNotebooks): Terpenoid backbone biosynthesis
Organism: Dorea formicigenerans ATCC 27755
13 reactions and 8 genes.
The model file names no subsystems; reactions are grouped by the subsystem or pathway that their identifiers have in BiGG, VMH, KEGG or MetaCyc, so a group may be only a fragment of its pathway.

- NADPH + H+ + 1-Hydroxy-2-methyl-2-butenyl 4-diphosphate => H2O + NADP + DMAPP in the cytosol. dimethyallyl diphosphate:NADP+ oxidoreductase (EC 1.17.1.2), encoded by PEIHBN_07215.
- Isopentenyldiphosphate <=> DMAPP in the cytosol. Isopentenyl-diphosphate delta3-delta2-isomerase (EC 5.3.3.2), encoded by PEIHBN_08290.
- Isopentenyldiphosphate + DMAPP => PPi + H+ + Geranyldiphosphate in the cytosol. Dimethylallyl-diphosphate:isopentenyl-diphosphate (EC 2.5.1.1), no gene assigned.
- Isopentenyldiphosphate + Geranyldiphosphate => PPi + H+ + Farnesyldiphosphate in the cytosol. Geranyl-diphosphate:isopentenyl-diphosphate geranyltrans-transferase (EC 2.5.1.10), encoded by PEIHBN_08440.
- 4 Isopentenyldiphosphate + Farnesyldiphosphate => 4 PPi + 4 H+ + all-trans-Heptaprenyl diphosphate in the cytosol. (2E,6E)-farnesyl-diphosphate:isopentenyl-diphosphate farnesyltranstransferase (adding 4 isopentenyl units) (EC 2.5.1.30), encoded by PEIHBN_07270.
- Isopentenyldiphosphate + Farnesyldiphosphate => PPi + H+ + Geranylgeranyl diphosphate in the cytosol. trans,trans-Farnesyl-diphosphate:isopentenyl-diphosphate farnesyltranstransferase (EC 2.5.1.29), no gene assigned.
- NADP + 2-C-methyl-D-erythritol4-phosphate <=> NADPH + H+ + 1-deoxy-D-xylulose5-phosphate in the cytosol. 1-Deoxy-D-xylulose-5-phosphate isomeroreductase (EC 1.1.1.267), encoded by PEIHBN_09230.
- NADH + H+ + 1-Hydroxy-2-methyl-2-butenyl 4-diphosphate => H2O + NAD + DMAPP in the cytosol. 1-hydroxy-2-methyl-2-(E)-butenyl 4-diphosphate reductase (dmpp) (EC 1.17.1.2), encoded by PEIHBN_07215 or PEIHBN_07215.
- NADH + H+ + 1-Hydroxy-2-methyl-2-butenyl 4-diphosphate => H2O + NAD + Isopentenyldiphosphate in the cytosol. isopentenyl-diphosphate:NAD+ oxidoreductase (EC 1.17.1.2), encoded by PEIHBN_07215.
- CTP + 2-C-methyl-D-erythritol4-phosphate => PPi + 4--cytidine5-diphospho-2-C-methyl-D-erythritol in the cytosol. CTP: 2-C-Methyl-D-erythritol 4-phosphate cytidylyltransferase (EC 2.7.7.60), encoded by PEIHBN_02410.
- ATP + 4--cytidine5-diphospho-2-C-methyl-D-erythritol => ADP + H+ + 2-phospho-4--cytidine5-diphospho-2-C-methyl-D-erythritol in the cytosol. ATP:4-(Cytidine 5'-diphospho)-2-C-methyl-D-erythritol 2-phosphotransferase (EC 2.7.1.148), encoded by PEIHBN_13265.
- 2-phospho-4--cytidine5-diphospho-2-C-methyl-D-erythritol <=> CMP + 2-C-methyl-D-erythritol2-4-cyclodiphosphate in the cytosol. 2-Phospho-4-(cytidine 5'-diphospho)-2-C-methyl-D-erythritol CMP-lyase (cyclizing) (EC 4.6.1.12), encoded by PEIHBN_06620.
- NADPH + H+ + 1-Hydroxy-2-methyl-2-butenyl 4-diphosphate => H2O + NADP + Isopentenyldiphosphate in the cytosol. isopentenyl-diphosphate:NAD(P)+ oxidoreductase (EC 1.17.1.2), encoded by PEIHBN_07215 or PEIHBN_07215.

Genes: PEIHBN_07215, PEIHBN_09230, PEIHBN_08290, PEIHBN_06620, PEIHBN_13265, PEIHBN_02410, PEIHBN_08440, PEIHBN_07270